AGORA2 Escherichia coli PA23: Ubiquinone and other terpenoid-quinone biosynthesis
Organism: Escherichia coli PA23
27 reactions and 17 genes.

- 2-Octaprenyl-3-methyl-6-methoxy-1,4-benzoquinone + NADPH + O2 => H2O + NADP+ + 2-Octaprenyl-3-methyl-5-hydroxy-6-methoxy-1,4-benzoquinone in the cytosol. oxidoreductase (EC 1.14.13.-), encoded by 1005498.3.684_16.peg. MetaNetX MNXR60025.
- S-Adenosyl-L-methionine + 2-Octaprenyl-3-methyl-5-hydroxy-6-methoxy-1,4-benzoquinone <=> S-Adenosyl-L-homocysteine + Ubiquinone-8 in the cytosol. 3-demethylubiquinone-9 3-o-methyltransferase (EC 2.1.1.64), encoded by 1005498.3.2935_11.peg or 1005498.3.2935_11.peg. MetaNetX MNXR85363.
- S-Adenosyl-L-homocysteine + Menaquinol 7 + NADP+ => 2-Demethylmenaquinone 7 + S-Adenosyl-L-methionine + NADPH in the cytosol. S-adenosylmethione,2-demthylmenaquinone methyltransferase (menaquinone 7), no gene assigned. MetaNetX MNXR93929.
- 2-Demethylmenaquinone 7 + CO2 + NADH + Diphosphate => 1,4-Dihydroxy-2-naphthoate + all-trans-Heptaprenyl diphosphate + NAD+ in the cytosol. 1,4-dihydroxy-2-naphthoate polyprenyltransferase (EC 2.5.1.74), no gene assigned. MetaNetX MNXR79883.
- 1,4-Dihydroxy-2-naphthoate + all-trans-Octaprenyl diphosphate => 2-Demethylmenaquinone 8 + CO2 + H+ + Diphosphate in the cytosol. 1,4-dihydroxy-2-naphthoate octaprenyltransferase, encoded by 1005498.3.4826.peg.
- 2-Demethylmenaquinone 8 + S-Adenosyl-L-methionine <=> S-Adenosyl-L-homocysteine + H+ + Menaquinone 8 in the cytosol. S-adenosylmethione:2-demthylmenaquinone methyltransferase (menaquinone 8), encoded by 1005498.3.4720.peg. MetaNetX MNXR68360.
- 1,4-Dihydroxy-2-naphthoate + H+ + all-trans-Octaprenyl diphosphate => 2-Demethylmenaquinol 8 + CO2 + Diphosphate in the cytosol. 1,4-dihydroxy-2-naphthoate octaprenyltransferase (EC 2.5.1.74), no gene assigned. MetaNetX MNXR55224.
- 2-Demethylmenaquinol 8 + S-Adenosyl-L-methionine => S-Adenosyl-L-homocysteine + H+ + Menaquinol 8 in the cytosol. S-adenosylmethione:2-demthylmenaquinole methyltransferase (menaquinone 8) (EC 2.1.1.163), no gene assigned. MetaNetX MNXR710.
- 2-Octaprenyl-3-methyl-5-hydroxy-6-methoxy-1,4-benzoquinol + S-Adenosyl-L-methionine => S-Adenosyl-L-homocysteine + H+ + Ubiquinol-8 in the cytosol. 3-Dimethylubiquinonol 3-methyltransferase (EC 2.1.1.64), no gene assigned. MetaNetX MNXR1632.
- 2-Octaprenyl-6-hydroxyphenol + S-Adenosyl-L-methionine => 2-Octaprenyl-6-methoxyphenol + S-Adenosyl-L-homocysteine + H+ in the cytosol. 2-octaprenyl-6-hydroxyphenol methylase (EC 2.1.1.222, 2.1.1.64), encoded by 1005498.3.2935_11.peg or 1005498.3.2935_11.peg. MetaNetX MNXR3953.
- 2-Octaprenyl-6-methoxyphenol + O2 => 2-Octaprenyl-6-methoxy-1,4-benzoquinone + H2O in the cytosol. 2-octaprenyl-6-methoxyphenol hydroxylase (EC 1.14.13.-), encoded by 1005498.3.3693.peg. MetaNetX MNXR80794.
- 2-Octaprenyl-6-methoxyphenol + 2 ATP + 3 H2O + NAD+ => 2-Octaprenyl-6-methoxy-1,4-benzoquinol + 2 ADP + 3 H+ + NADH + 2 phosphate in the cytosol. 2-octaprenyl-6-methoxyphenol hydroxylase (anaerobic) (EC 1.14.13.-), no gene assigned.
- 2-Octaprenyl-6-methoxy-1,4-benzoquinol + S-Adenosyl-L-methionine => 2-Octaprenyl-3-methyl-6-methoxy- 1,4-benzoquinol + S-Adenosyl-L-homocysteine + H+ in the cytosol. 2-Octaprenyl-6-methoxy-benzoquinol methylase (EC 2.1.1.201), no gene assigned. MetaNetX MNXR69584.
- 2-Octaprenyl-3-methyl-6-methoxy- 1,4-benzoquinol + 2 ATP + 3 H2O + NAD+ => 2-Octaprenyl-3-methyl-5-hydroxy-6-methoxy-1,4-benzoquinol + 2 ADP + 3 H+ + NADH + 2 phosphate in the cytosol. 2-Octaprenyl-3-methyl-6-methoxy-1,4-benzoquinol hydroxylase (anaerobic) (EC 1.14.13.-), no gene assigned. MetaNetX MNXR69587.
- chorismate => 4-hydroxybenzoate + Pyruvate in the cytosol. Chorismate pyruvate lyase (EC 4.1.3.40), encoded by 1005498.3.4940_1.peg. MetaNetX MNXR1161.
- 4-hydroxybenzoate + all-trans-Octaprenyl diphosphate => 3-Octaprenyl-4-hydroxybenzoate + Diphosphate in the cytosol. Hydroxybenzoate octaprenyltransferase (EC 2.5.1.39), encoded by 1005498.3.4941_4.peg. MetaNetX MNXR55621.
- 3-Octaprenyl-4-hydroxybenzoate + H+ => 2-Octaprenylphenol + CO2 in the cytosol. Octaprenyl-hydroxybenzoate decarboxylase (EC 4.1.1.-), encoded by 1005498.3.4728_6.peg. MetaNetX MNXR3978.
- 2-Octaprenylphenol + 2 ATP + 3 H2O + NAD+ => 2-Octaprenyl-6-hydroxyphenol + 2 ADP + 3 H+ + NADH + 2 phosphate in the cytosol. 2-Octaprenylphenol hydroxylase (anaerobic), no gene assigned. MetaNetX MNXR3981.
- 2-Oxoglutarate + H+ + Isochorismate <=> 2-Succinyl-6-hydroxy-2,4-cyclohexadiene-1-carboxylate + CO2 + Pyruvate in the cytosol. 2 succinyl 6 hydroxy 2 4 cyclohexadiene 1 carboxylate synthase (EC 4.2.99.20, 2.2.1.9), no gene assigned. MetaNetX MNXR27537.
- 2-Succinyl-6-hydroxy-2,4-cyclohexadiene-1-carboxylate => H2O + o-Succinylbenzoate in the cytosol. O-succinylbenzoate-CoA synthase (EC 4.2.1.-), encoded by 1005498.3.3028.peg. MetaNetX MNXR4945.
- ATP + CoA + o-Succinylbenzoate => AMP + Diphosphate + O-Succinylbenzoyl-CoA in the cytosol. o-succinylbenzoate-CoA ligase (EC 6.2.1.26), encoded by 1005498.3.3027.peg. MetaNetX MNXR4944.
- H+ + O-Succinylbenzoyl-CoA => 1,4-Dihydroxy-2-naphthoyl-CoA + H2O in the cytosol. 1,4-dihydroxy-2-naphthoyl-CoA synthase, encoded by BD06_RS11300.
- 1,4-Dihydroxy-2-naphthoyl-CoA + H2O => CoA + 1,4-Dihydroxy-2-naphthoate + H+ in the cytosol. 1,4-dihydroxy-2-naphthoyl-CoA hydrolase, encoded by 1005498.3.2239.peg.
- O-Succinylbenzoyl-CoA => CoA + 1,4-Dihydroxy-2-naphthoate in the cytosol. naphthoate synthase (EC 4.1.3.36), encoded by 1005498.3.3029.peg. MetaNetX MNXR3857.
- chorismate <=> Isochorismate in the cytosol. isochorismate synthase (EC 5.4.99.6), encoded by 1005498.3.607.peg or 1005498.3.3032.peg. MetaNetX MNXR3070.
- 2-Oxoglutarate + H+ + Isochorismate => 2-Succinyl-5-enolpyruvyl-6-hydroxy-3-cyclohexene-1-carboxylate + CO2 in the cytosol. 2-succinyl-5-enolpyruvyl-6-hydroxy-3-cyclohexene-1-carboxylic-acid synthase (EC 2.2.1.9), encoded by 1005498.3.3031.peg. MetaNetX MNXR57284.
- 2-Succinyl-5-enolpyruvyl-6-hydroxy-3-cyclohexene-1-carboxylate => 2-Succinyl-6-hydroxy-2,4-cyclohexadiene-1-carboxylate + Pyruvate in the cytosol. 2-succinyl-6-hydroxy-2,4-cyclohexadiene-1-carboxylate synthase (EC 4.2.99.20), encoded by 1005498.3.3030.peg. MetaNetX MNXR57288.